One subsystem of bin_2_unicycler (gzampieri/coco_paper), a genome-scale metabolic model of an organism or community that the file does not name: 3 reactions and 1 gene.
The model file names no subsystems; reactions are grouped by the subsystem or pathway that their identifiers have in BiGG, VMH, KEGG or MetaCyc, so a group may be only a fragment of its pathway.

1. Deoxycytidine kinase, EC 2.7.1.145, 2.7.1.213, 2.7.1.74
   ATP + Deoxycytidine -> ADP + DCMP + H+  (cytosol)

2. Deoxyinosine kinase
   ATP + Deoxyinosine -> ADP + DIMP  (cytosol)
   Genes: bin_2_unicycler__2_207

3. Uricase, EC 1.7.3.3
   2 H2O + O2 + Urate -> Allantoin + CO2 + Hydrogen peroxide  (cytosol)

Subsystem: Nucleotides and nucleic acids